CLasA4_M14 (cristalzucsd/Liberibacter): Nucleotide Salvage Pathway
Organism: an organism or community that the file does not name
6 reactions and 12 genes.

1. Ap4A synthetase (AP4AS), EC 2.7.7
   H+ + 2 ATP -> Diphosphate + P1,P4-Bis(5'-adenosyl) tetraphosphate  (cytosol)
   Genes: VBICanLib130745_1069

2. Ribonucleoside-diphosphate reductase (ADP) (glutaredoxin) (RNDR1b)
   ADP + Glutaredoxin (reduced) -> H2O + DADP + Glutaredoxin (oxidized)  (cytosol)
   Genes: VBICanLib130745_0319

3. Ribonucleoside-diphosphate reductase (GDP) (glutaredoxin) (RNDR2b)
   GDP + Glutaredoxin (reduced) -> H2O + DGDP + Glutaredoxin (oxidized)  (cytosol)
   Genes: VBICanLib130745_0900

4. Ribonucleoside-diphosphate reductase (CDP) (glutaredoxin) (RNDR3b)
   CDP + Glutaredoxin (reduced) -> H2O + DCDP + Glutaredoxin (oxidized)  (cytosol)
   Genes: (VBICanLib130745_0749 and VBICanLib130745_0016) or (VBICanLib130745_0074) or (VBICanLib130745_0075) or (VBICanLib130745_0775) or (VBICanLib130745_0906) or (VBICanLib130745_0956)

5. Ribonucleoside-diphosphate reductase (UDP) (glutaredoxin) (RNDR4b)
   UDP + Glutaredoxin (reduced) -> H2O + DUDP + Glutaredoxin (oxidized)  (cytosol)
   Genes: VBICanLib130745_0477

6. Uridylate kinase (dUMP) (URIDK2r), EC 2.7.4.13, 2.7.4.4, 2.7.4.9
   ATP + DUMP <-> ADP + DUDP  (cytosol)
   Genes: VBICanLib130745_0464

Genes: VBICanLib130745_1069, VBICanLib130745_0319, VBICanLib130745_0900, VBICanLib130745_0749, VBICanLib130745_0016, VBICanLib130745_0074, VBICanLib130745_0075, VBICanLib130745_0775, VBICanLib130745_0906, VBICanLib130745_0956, VBICanLib130745_0477, VBICanLib130745_0464